Phenylalanine metabolism in Helicobacter pylori (strain Lithuania75)
Subsystem of Path2Models BMID000000142168, a genome-scale metabolic model of Helicobacter pylori (strain Lithuania75). It holds 6 reactions and 3 genes.
The model assigns no subsystems; reactions are grouped by the KEGG pathway of their KEGG reaction, so a group may be only a fragment of its pathway. Arrows are two-way because the pipeline did not curate directions.

1. L-Phenylalanine:2-oxoglutarate aminotransferase (MNXR32168_i), EC 2.6.1.1, 2.6.1.24, 2.6.1.42, 2.6.1.5, 2.6.1.57, 2.6.1.58, 2.6.1.60, 2.6.1.7, 2.6.1.9
   2-oxoglutarate + L-phenylalanine <=> keto-phenylpyruvate + L-glutamate  (intracellular)
   Genes: HPLT_03350
   KEGG R00694

2. D-phenylalanine:acceptor oxidoreductase (deaminating) (MNXR59246_i), EC 1.4.99.1
   H2O + D-phenylalanine zwitterion + an oxidized electron acceptor <=> NH4(+) + keto-phenylpyruvate + AH2  (intracellular)
   Genes: HPLT_04800
   KEGG R01374

3. 2-phenylacetamide amidohydrolase (MNXR706_i), EC 3.5.1.4
   H(+) + H2O + 2-phenylacetamide <=> H(+) + NH4(+) + phenylacetate  (intracellular)
   Genes: HPLT_01515
   KEGG R02540

4. L-phenylalanine:NAD+ oxidoreductase (deaminating) (MNXR7121_i), EC 1.4.1.20, 1.4.1.9
   H2O + NAD(+) + L-phenylalanine <=> H(+) + NADH(2-) + NH4(+) + keto-phenylpyruvate  (intracellular)
   Genes: HPLT_03350
   KEGG R00688

5. L-Phenylalanine:oxygen oxidoreductase (deaminating) (MNXR10200_i), EC 1.4.3.2
   H2O + dioxygen + L-phenylalanine <=> NH4(+) + keto-phenylpyruvate + hydrogen peroxide  (intracellular)
   Genes: HPLT_03350
   KEGG R00689

6. L-phenylalanine:pyruvate aminotransferase (MNXR8072_i), EC 2.6.1.58
   pyruvate + L-phenylalanine <=> keto-phenylpyruvate + L-alanine zwitterion  (intracellular)
   Genes: HPLT_03350
   KEGG R00692

Genes: HPLT_03350, HPLT_04800, HPLT_01515